One subsystem of BF_RA (itsamit/BovineGut), a genome-scale metabolic model of an organism or community that the file does not name: 8 reactions and 6 genes.
The model file names no subsystems; reactions are grouped by the subsystem or pathway that their identifiers have in BiGG, VMH, KEGG or MetaCyc, so a group may be only a fragment of its pathway.

1. rxn04779, EC 3.5.4.-
   Cyromazine + H2O + H+ <-> N-Cyclopropylammeline + NH3  (c0ra)
   Genes: fig|6666666.1104744.peg.82

2. rxn04780, EC 3.5.4.-
   H2O + H+ + N-Cyclopropylammeline <-> NH3 + N-Cyclopropylammelide  (c0ra)
   Genes: fig|6666666.1104744.peg.82

3. rxn04781, EC 3.5.4.-
   N-Cyclopropylammelide + H2O + H+ <-> Cyanuric acid + Cyclopropylamine  (c0ra)
   Genes: fig|6666666.1104744.peg.82

4. biuret amidohydrolase, EC 3.5.1.84
   H2O + Biuret <-> Allophanate + NH3  (c0ra)
   Genes: fig|6666666.1104744.peg.1966 or fig|6666666.1104744.peg.2655

5. rxn04779, EC 3.5.4.-
   Cyromazine + H2O + H+ <-> N-Cyclopropylammeline + NH3  (c0bf)
   Genes: fig|6666666.1032887.peg.1416

6. rxn04780, EC 3.5.4.-
   H2O + H+ + N-Cyclopropylammeline <-> NH3 + N-Cyclopropylammelide  (c0bf)
   Genes: fig|6666666.1032887.peg.1416

7. rxn04781, EC 3.5.4.-
   N-Cyclopropylammelide + H2O + H+ <-> Cyanuric acid + Cyclopropylamine  (c0bf)
   Genes: fig|6666666.1032887.peg.1416

8. biuret amidohydrolase, EC 3.5.1.84
   H2O + Biuret <-> Allophanate + NH3  (c0bf)
   Genes: fig|6666666.1032887.peg.2765 or fig|6666666.1032887.peg.3831

Subsystem: Atrazine degradation